A KEGG organism pathway
Organism: Candidatus Nitronauta litoralis (Prokaryotes > Bacteria > Nitrospinota > Nitronauta)
The steps and any description are KEGG's general ones. This genome's genes are matched to them by orthology.
Only part of this genome's gene assignments is listed here.

Reaction sequence 1
1. alpha-D-Glucose => alpha-D-Glucose 6-phosphate. ATP + alpha-D-Glucose <=> ADP + alpha-D-Glucose 6-phosphate (R01786, EC 2.7.1.2). Catalysed by glucokinase: glk (G3M70_14985).
2. alpha-D-Glucose 6-phosphate <=> D-Fructose 6-phosphate (R13199, EC 5.3.1.9). Catalysed by glucose-6-phosphate isomerase: G3M70_14975.
3. D-Fructose 6-phosphate => D-Fructose 1,6-bisphosphate. ATP + D-Fructose 6-phosphate <=> ADP + D-Fructose 1,6-bisphosphate (R00756, EC 2.7.1.11). Catalysed by ATP-dependent phosphofructokinase / diphosphate-dependent phosphofructokinase: G3M70_02905.
4. D-Fructose 1,6-bisphosphate <=> Glycerone phosphate + D-Glyceraldehyde 3-phosphate (R01068, EC 4.1.2.13). Catalysed by fructose-bisphosphate aldolase, class II: G3M70_17280.
5. Glycerone phosphate <=> D-Glyceraldehyde 3-phosphate. D-Glyceraldehyde 3-phosphate <=> Glycerone phosphate (R01015, EC 5.3.1.1). Catalysed by triosephosphate isomerase (TIM): G3M70_16815.
6. D-Glyceraldehyde 3-phosphate <=> 3-Phospho-D-glyceroyl phosphate. D-Glyceraldehyde 3-phosphate + Orthophosphate + NAD+ <=> 3-Phospho-D-glyceroyl phosphate + NADH + H+ (R01061, EC 1.2.1.12). Catalysed by glyceraldehyde 3-phosphate dehydrogenase (phosphorylating): gap (G3M70_16820).
7. 3-Phospho-D-glyceroyl phosphate <=> 3-Phospho-D-glycerate. ATP + 3-Phospho-D-glycerate <=> ADP + 3-Phospho-D-glyceroyl phosphate (R01512, EC 2.7.2.3). Catalysed by phosphoglycerate kinase: G3M70_16720.
8. 3-Phospho-D-glycerate <=> 2-Phospho-D-glycerate. 2-Phospho-D-glycerate <=> 3-Phospho-D-glycerate (R01518, EC 5.4.2.11, 5.4.2.12). Catalysed by 2,3-bisphosphoglycerate-dependent phosphoglycerate mutase: gpmA (G3M70_02980); 2,3-bisphosphoglycerate-independent phosphoglycerate mutase: G3M70_03905.
9. 2-Phospho-D-glycerate <=> Phosphoenolpyruvate. 2-Phospho-D-glycerate <=> Phosphoenolpyruvate + H2O (R00658, EC 4.2.1.11). Catalysed by enolase 1/2/3: eno (G3M70_15680).
10. Phosphoenolpyruvate => Pyruvate. ATP + Pyruvate <=> ADP + Phosphoenolpyruvate (R00200, EC 2.7.1.40). Catalysed by pyruvate kinase: pyk (G3M70_04460).

Reaction sequence 2
1. D-Fructose 6-phosphate + D-Glyceraldehyde 3-phosphate <=> D-Erythrose 4-phosphate + D-Xylulose 5-phosphate (R01067, EC 2.2.1.1). Catalysed by transketolase: G3M70_16045, G3M70_16050.
2. D-Erythrose 4-phosphate + D-Fructose 6-phosphate <=> Sedoheptulose 7-phosphate + D-Glyceraldehyde 3-phosphate. Sedoheptulose 7-phosphate + D-Glyceraldehyde 3-phosphate <=> D-Erythrose 4-phosphate + D-Fructose 6-phosphate (R08575, EC 2.2.1.2). Catalysed by transaldolase: G3M70_14980.
3. Sedoheptulose 7-phosphate + D-Glyceraldehyde 3-phosphate <=> D-Ribose 5-phosphate + D-Xylulose 5-phosphate (R01641, EC 2.2.1.1). Catalysed by transketolase: G3M70_16045, G3M70_16050.
4. D-Xylulose 5-phosphate <=> D-Ribulose 5-phosphate. D-Ribulose 5-phosphate <=> D-Xylulose 5-phosphate (R01529, EC 5.1.3.1). Catalysed by ribulose-phosphate 3-epimerase: G3M70_13390.
5. D-Ribulose 5-phosphate <=> D-Ribose 5-phosphate. D-Ribose 5-phosphate <=> D-Ribulose 5-phosphate (R01056, EC 5.3.1.6). Catalysed by ribose 5-phosphate isomerase B: rpiB (G3M70_16555).

Reaction sequence 3
1. Glycine + Lipoylprotein <=> [Protein]-S8-aminomethyldihydrolipoyllysine + CO2 (R03425, EC 1.4.4.2). Catalysed by glycine cleavage system P protein (glycine dehydrogenase) subunit 1: G3M70_10290; glycine cleavage system P protein (glycine dehydrogenase) subunit 2: G3M70_12815.
2. [Protein]-S8-aminomethyldihydrolipoyllysine + Tetrahydrofolate <=> Dihydrolipoylprotein + 5,10-Methylenetetrahydrofolate + Ammonia (R04125, EC 2.1.2.10). Catalysed by glycine cleavage system T protein (aminomethyltransferase): gcvT (G3M70_10280).
3. Dihydrolipoylprotein => Lipoylprotein. Dihydrolipoylprotein + NAD+ <=> Lipoylprotein + NADH + H+ (R03815, EC 1.8.1.4). Catalysed by dihydrolipoyl dehydrogenase: lpdA (G3M70_15785), G3M70_16790.
4. From the substrate of step 2: Glycine + Tetrahydrofolate => Ammonia + 5,10-Methylenetetrahydrofolate. Glycine + Tetrahydrofolate + NAD+ <=> 5,10-Methylenetetrahydrofolate + Ammonia + CO2 + NADH + H+ (R01221, EC 1.4.1.27). Catalysed by glycine cleavage system P protein (glycine dehydrogenase) subunit 1: G3M70_10290; glycine cleavage system P protein (glycine dehydrogenase) subunit 2: G3M70_12815; dihydrolipoyl dehydrogenase: lpdA, G3M70_16790; glycine cleavage system T protein (aminomethyltransferase): gcvT; glycine cleavage system H protein: gcvH (G3M70_10285).

Reaction sequence 4
1. Oxaloacetate + Acetyl-CoA <=> Citrate. Citrate + CoA <=> Acetyl-CoA + H2O + Oxaloacetate (R00351, EC 2.3.3.1). Catalysed by citrate synthase: G3M70_15125.
2. Citrate => Isocitrate. Citrate <=> cis-Aconitate + H2O (R01325, EC 4.2.1.3). Catalysed by aconitate hydratase: G3M70_16640. Then: Isocitrate <=> cis-Aconitate + H2O (R01900, EC 4.2.1.3). Catalysed by aconitate hydratase: G3M70_16640. Alternatively: Citrate <=> Isocitrate (R01324, EC 4.2.1.3). Catalysed by aconitate hydratase: G3M70_16640.
3. Isocitrate => 2-Oxoglutarate. Isocitrate + NADP+ <=> Oxalosuccinate + NADPH + H+ (R01899, EC 1.1.1.42). Catalysed by isocitrate dehydrogenase: G3M70_17595. Then: Oxalosuccinate <=> 2-Oxoglutarate + CO2 (R00268, EC 1.1.1.42). Catalysed by isocitrate dehydrogenase: G3M70_17595. Alternatively: Isocitrate + NADP+ <=> 2-Oxoglutarate + CO2 + NADPH + H+ (R00267, EC 1.1.1.42). Catalysed by isocitrate dehydrogenase: G3M70_17595.

Reaction sequence 5
1. L-Serine => O-Acetyl-L-serine. L-Serine + Acetyl-CoA <=> O-Acetyl-L-serine + CoA (R00586, EC 2.3.1.30). Catalysed by serine O-acetyltransferase: cysE (G3M70_16920).
2. O-Acetyl-L-serine + Hydrogen sulfide => L-Cysteine. O-Acetyl-L-serine + Hydrogen sulfide <=> L-Cysteine + Acetate (R00897, EC 2.5.1.47). Catalysed by cysteine synthase: cysK (G3M70_13915).

Reaction sequence 6 (genes listed for only part of it)
1. CO2 + D-Ribulose 1,5-bisphosphate => 3-Phospho-D-glycerate. Reaction R00024.
2. 3-Phospho-D-glycerate <=> 3-Phospho-D-glyceroyl phosphate. Reaction R01512 (G3M70_16720), as in step 7 of reaction sequence 1.
3. 3-Phospho-D-glyceroyl phosphate <=> D-Glyceraldehyde 3-phosphate. Reaction R01061 (gap), as in step 6 of reaction sequence 1.
4. D-Glyceraldehyde 3-phosphate <=> Glycerone phosphate. Reaction R01015 (G3M70_16815), as in step 5 of reaction sequence 1.
5. D-Glyceraldehyde 3-phosphate + Glycerone phosphate <=> D-Fructose 1,6-bisphosphate. Reaction R01068 (G3M70_17280), as in step 4 of reaction sequence 1.
6. D-Fructose 1,6-bisphosphate => D-Fructose 6-phosphate. D-Fructose 1,6-bisphosphate + H2O <=> D-Fructose 6-phosphate + Orthophosphate (R00762, EC 3.1.3.11). Catalysed by fructose-1,6-bisphosphatase I: fbp (G3M70_15895).
7. D-Fructose 6-phosphate + D-Glyceraldehyde 3-phosphate <=> D-Erythrose 4-phosphate + D-Xylulose 5-phosphate. Reaction R01067 (G3M70_16045, G3M70_16050), as in step 1 of reaction sequence 2.
8. D-Erythrose 4-phosphate + Glycerone phosphate => Sedoheptulose 1,7-bisphosphate. Sedoheptulose 1,7-bisphosphate <=> Glycerone phosphate + D-Erythrose 4-phosphate (R01829, EC 4.1.2.13). Catalysed by fructose-bisphosphate aldolase, class II: G3M70_17280.
9. From the product of step 7: D-Erythrose 4-phosphate + D-Fructose 6-phosphate <=> Sedoheptulose 7-phosphate + D-Glyceraldehyde 3-phosphate. Reaction R08575 (G3M70_14980), as in step 2 of reaction sequence 2.
10. From the product of step 8: Sedoheptulose 1,7-bisphosphate => Sedoheptulose 7-phosphate. Reaction R01845.
11. Sedoheptulose 7-phosphate + D-Glyceraldehyde 3-phosphate <=> D-Ribose 5-phosphate + D-Xylulose 5-phosphate. Reaction R01641 (G3M70_16045, G3M70_16050), as in step 3 of reaction sequence 2.
12. D-Ribose 5-phosphate <=> D-Ribulose 5-phosphate. Reaction R01056 (rpiB), as in step 5 of reaction sequence 2.
13. From the product of step 11: D-Xylulose 5-phosphate <=> D-Ribulose 5-phosphate. Reaction R01529 (G3M70_13390), as in step 4 of reaction sequence 2.
14. D-Ribulose 5-phosphate => D-Ribulose 1,5-bisphosphate. Reaction R01523.

Reaction sequence 7 (genes listed for only part of it)
1. Acetyl-CoA + Oxaloacetate <=> Citrate. Reaction R00351 (G3M70_15125), as in step 1 of reaction sequence 4.
2. Citrate => Isocitrate. Reaction R01325 (G3M70_16640), as in step 2 of reaction sequence 4. Then: Reaction R01900 (G3M70_16640), as in step 2 of reaction sequence 4. Alternatively: Reaction R01324 (G3M70_16640), as in step 2 of reaction sequence 4.
3. Isocitrate => 2-Oxoglutarate. Reaction R01899 (G3M70_17595), as in step 3 of reaction sequence 4. Then: Reaction R00268 (G3M70_17595), as in step 3 of reaction sequence 4. Alternatively: Reaction R00267 (G3M70_17595), as in step 3 of reaction sequence 4.
4. 2-Oxoglutarate + Enzyme N6-(lipoyl)lysine => [Dihydrolipoyllysine-residue succinyltransferase] S-succinyldihydrolipoyllysine. Reaction R00621 then R03316 or R01700.
5. [Dihydrolipoyllysine-residue succinyltransferase] S-succinyldihydrolipoyllysine => Succinyl-CoA + Enzyme N6-(dihydrolipoyl)lysine. Reaction R02570.
6. Enzyme N6-(dihydrolipoyl)lysine => Enzyme N6-(lipoyl)lysine. Enzyme N6-(dihydrolipoyl)lysine + NAD+ <=> Enzyme N6-(lipoyl)lysine + NADH + H+ (R07618, EC 1.8.1.4). Catalysed by dihydrolipoyl dehydrogenase: lpdA, G3M70_16790.
7. Succinyl-CoA <=> Succinate. ATP + Succinate + CoA <=> ADP + Orthophosphate + Succinyl-CoA (R00405, EC 6.2.1.5). Catalysed by succinyl-CoA synthetase alpha subunit: sucD (G3M70_13190); succinyl-CoA synthetase beta subunit: sucC (G3M70_13195).
8. Succinate <=> Fumarate. Quinone + Succinate <=> Hydroquinone + Fumarate (R02164, EC 1.3.5.1). Catalysed by succinate dehydrogenase flavoprotein subunit: sdhA (G3M70_01180), G3M70_12785; succinate dehydrogenase iron-sulfur subunit: sdhB (G3M70_01175), sdhB (G3M70_12790); succinate dehydrogenase cytochrome b subunit: G3M70_01185, G3M70_12795.
9. Fumarate <=> (S)-Malate. (S)-Malate <=> Fumarate + H2O (R01082, EC 4.2.1.2). Catalysed by fumarate hydratase, class II: fumC (G3M70_05670).
10. (S)-Malate <=> Oxaloacetate. (S)-Malate + NAD+ <=> Oxaloacetate + NADH + H+ (R00342, EC 1.1.1.37). Catalysed by malate dehydrogenase: mdh (G3M70_05835).

Reaction sequence 8 (genes listed for only part of it)
1. CO2 <=> CO. Reaction R07157.
2. From the substrate of step 1: CO2 => Formate. Formate + NADP+ <=> CO2 + NADPH + H+ (R00134, EC 1.17.1.10). Catalysed by formate dehydrogenase (NADP+) alpha subunit: G3M70_15040.
3. Formate + Tetrahydrofolate => 10-Formyltetrahydrofolate. Tetrahydrofolate + Formate + ATP <=> ADP + Orthophosphate + 10-Formyltetrahydrofolate (R00943, EC 6.3.4.3). Catalysed by formate--tetrahydrofolate ligase: G3M70_06970.
4. 10-Formyltetrahydrofolate => 5,10-Methenyltetrahydrofolate. 5,10-Methenyltetrahydrofolate + H2O <=> 10-Formyltetrahydrofolate + H+ (R01655, EC 3.5.4.9). Catalysed by methylenetetrahydrofolate dehydrogenase (NADP+) / methenyltetrahydrofolate cyclohydrolase: folD (G3M70_03010).
5. 5,10-Methenyltetrahydrofolate => 5,10-Methylenetetrahydrofolate. 5,10-Methylenetetrahydrofolate + NADP+ <=> 5,10-Methenyltetrahydrofolate + NADPH (R01220, EC 1.5.1.5). Catalysed by methylenetetrahydrofolate dehydrogenase (NADP+) / methenyltetrahydrofolate cyclohydrolase: folD.
6. 5,10-Methylenetetrahydrofolate => 5-Methyltetrahydrofolate. 5-Methyltetrahydrofolate + NAD+ <=> 5,10-Methylenetetrahydrofolate + NADH + H+ (R07168, EC 1.5.1.54). Catalysed by methylenetetrahydrofolate reductase (NADH): metF (G3M70_16755).
7. CO + 5-Methyltetrahydrofolate => Tetrahydrofolate + Acetyl-CoA. Reaction R02289 then R08433 or R10243.

Reaction sequence 9 (genes listed for only part of it)
1. 3-Phospho-D-glycerate => 3-Phosphonooxypyruvate. 3-Phospho-D-glycerate + NAD+ <=> 3-Phosphonooxypyruvate + NADH + H+ (R01513, EC 1.1.1.95). Catalysed by D-3-phosphoglycerate dehydrogenase / 2-oxoglutarate reductase: G3M70_03120.
2. 3-Phosphonooxypyruvate => O-Phospho-L-serine. Reaction R04173.
3. O-Phospho-L-serine => L-Serine. O-Phospho-L-serine + H2O <=> L-Serine + Orthophosphate (R00582, EC 3.1.3.3). Catalysed by phosphoserine phosphatase: serB (G3M70_16955); phosphoserine / homoserine phosphotransferase: thrH (G3M70_16310).

Further reactions
Acetyl-CoA => Malonyl-CoA. ATP + Acetyl-CoA + HCO3- <=> ADP + Orthophosphate + Malonyl-CoA (R00742, EC 6.4.1.2). Catalysed by acetyl-CoA carboxylase carboxyl transferase subunit alpha: G3M70_01315; acetyl-CoA carboxylase carboxyl transferase subunit beta: G3M70_15215.
Acetoacetyl-CoA <=> Acetyl-CoA. 2 Acetyl-CoA <=> CoA + Acetoacetyl-CoA (R00238, EC 2.3.1.9). Catalysed by acetyl-CoA C-acetyltransferase: G3M70_06850.
Acetyl-CoA <=> Pyruvate. 2 Reduced ferredoxin + Acetyl-CoA + CO2 + 2 H+ <=> 2 Oxidized ferredoxin + Pyruvate + CoA (R01196, EC 1.2.7.1). Catalysed by pyruvate ferredoxin oxidoreductase alpha subunit: G3M70_06755, G3M70_07775, G3M70_13170; pyruvate ferredoxin oxidoreductase beta subunit: G3M70_06750, G3M70_07780, G3M70_13165; pyruvate ferredoxin oxidoreductase delta subunit: G3M70_07790; pyruvate ferredoxin oxidoreductase gamma subunit: G3M70_06760, G3M70_07785, G3M70_13160.
Pyruvate => Phosphoenolpyruvate. ATP + Pyruvate + Orthophosphate <=> AMP + Phosphoenolpyruvate + Diphosphate (R00206, EC 2.7.9.1). Catalysed by pyruvate, orthophosphate dikinase: G3M70_05365.
Glycine => L-Serine. 5,10-Methylenetetrahydrofolate + Glycine + H2O <=> Tetrahydrofolate + L-Serine (R00945, EC 2.1.2.1). Catalysed by glycine hydroxymethyltransferase: G3M70_16550.
Acetate => Acetyl-CoA. ATP + Acetate + CoA <=> AMP + Diphosphate + Acetyl-CoA (R00235, EC 6.2.1.1). Catalysed by acetyl-CoA synthetase: acs (G3M70_15850).
2-Dehydro-3-deoxy-6-phospho-D-gluconate <=> D-Glyceraldehyde 3-phosphate + Pyruvate (R05605, EC 4.1.2.14). Catalysed by 2-dehydro-3-deoxyphosphogluconate aldolase / (4S)-4-hydroxy-2-oxoglutarate aldolase: G3M70_16355.
Oxaloacetate => Phosphoenolpyruvate. ATP + Oxaloacetate <=> ADP + Phosphoenolpyruvate + CO2 (R00341, EC 4.1.1.49). Catalysed by phosphoenolpyruvate carboxykinase (ATP): pckA (G3M70_08860).
D-Ribose 5-phosphate <=> 5-Phospho-alpha-D-ribose 1-diphosphate. ATP + D-Ribose 5-phosphate <=> AMP + 5-Phospho-alpha-D-ribose 1-diphosphate (R01049, EC 2.7.6.1). Catalysed by ribose-phosphate pyrophosphokinase: G3M70_05520.
2-Oxoglutarate <=> L-Glutamate. L-Glutamate + NADP+ + H2O <=> 2-Oxoglutarate + Ammonia + NADPH + H+ (R00248, EC 1.4.1.3). Catalysed by glutamate dehydrogenase (NAD(P)+): G3M70_06740, G3M70_09030, G3M70_16515.
(Z)-But-2-ene-1,2,3-tricarboxylate <=> (2S,3R)-3-Hydroxybutane-1,2,3-tricarboxylate. (2S,3R)-3-Hydroxybutane-1,2,3-tricarboxylate <=> (Z)-But-2-ene-1,2,3-tricarboxylate + H2O (R04425, EC 4.2.1.99). Catalysed by aconitate hydratase A / 2-methylisocitrate dehydratase: G3M70_16640.
Pyruvate => Acetyl-CoA. Pyruvate + CoA + NAD+ <=> Acetyl-CoA + CO2 + NADH + H+ (R00209, EC 1.2.1.104). Catalysed by dihydrolipoyl dehydrogenase: lpdA, G3M70_16790.
2-Oxoglutarate => Succinyl-CoA. 2-Oxoglutarate + CoA + NAD+ <=> Succinyl-CoA + CO2 + NADH + H+ (R08549, EC 1.2.1.105). Catalysed by dihydrolipoyl dehydrogenase: lpdA, G3M70_16790.
alpha-D-Glucose 6-phosphate <=> beta-D-Fructose 6-phosphate (R02740, EC 5.3.1.9). Catalysed by glucose-6-phosphate isomerase: G3M70_14975.
Ammonia => Carbamoyl phosphate. ATP + Ammonia + HCO3- <=> ADP + Carbamoyl phosphate + H2O (R00150, EC 2.7.2.2). Catalysed by carbamate kinase: G3M70_06780.

Name of this pathway: Carbon metabolism - Candidatus Nitronauta litoralis
KEGG pathway nli01200
Class: Pathway map

Modules complete in this genome
Cysteine biosynthesis, serine => cysteine (M00021)
Citrate cycle, first carbon oxidation, oxaloacetate => 2-oxoglutarate (M00010)
Glycolysis, core module involving three-carbon compounds (M00002)
PRPP biosynthesis, ribose-5P => PRPP (M00005)
Glycolysis (Embden-Meyerhof pathway), glucose => pyruvate (M00001)
Pentose phosphate pathway, non-oxidative phase, fructose-6P => ribose-5P (M00007)
Glycine cleavage system (M00621)
Pyruvate oxidation, pyruvate => acetyl-CoA (M00307)
